Primary amine metabolism in Salmonella enterica subsp enterica serovar Agona str 46 E 09
Subsystem of AGORA2 Salmonella enterica subsp enterica serovar Agona str 46 E 09, a genome-scale metabolic model of Salmonella enterica subsp enterica serovar Agona str 46 E 09, version 2.01. It holds 3 reactions and 3 genes.

reaction | equation | compartment | EC | gene rule | PMID
OPMNHL: Octopamine hydro-lyase (deaminating) | p-Hydroxyphenylethanolamine ⇌ (4-hydroxyphenyl)acetaldehyde + Ammonium | cytosol | - | SA46_RS14710 or WP_001530644.1 | -
FTMAORi: NADH:trimethylamine-N-oxide oxidoreductase, irreversible | FAD + H2O + trimethylamine → FADH2 + H+ + Trimethylamine N-oxide | cytosol | - | SA46_RS20455 | -
NTMAORi: NADH:trimethylamine-N-oxide oxidorductase, irreversible | 2 H+ + NADH + Trimethylamine N-oxide → H2O + NAD+ + trimethylamine | cytosol | - | SA46_RS20455 | -